Miscellaneous in Cutibacterium acnes HL096PA2
Subsystem of AGORA2 Cutibacterium acnes HL096PA2, a genome-scale metabolic model of Cutibacterium acnes HL096PA2, version 2.01. It holds 13 reactions and 20 genes.

- Amide + H2O <-> R total + Ammonium in the cytosol. Amide hydrolase, encoded by WP_002517003.1.
- 2,3-bisphosphonato-D-glycerate(5-) + ATP + H+ <-> ADP + Cyclic 2,3-bisphospho-D-glycerate + phosphate in the cytosol. cyclic 2,3-diphosphoglycerate synthase, encoded by WP_002518734.1 or HMPREF9338_RS03735.
- L-arginine + Glyceraldehyde 3-phosphate <-> H+ + L-N2-(2-Carboxyethyl)arginine + phosphate in the cytosol. D-Glyceraldehyde 3-phosphate phosphatase, encoded by HMPREF9338_RS10780 or WP_002516796.1.
- CO2 + H2O <-> H+ + Bicarbonate in the cytosol. Carboxylic Acid Dissociation (EC 4.2.1.1), encoded by WP_002519738.1 or WP_002520361.1.
- Peptidylproline-(Omega=0) <-> Peptidylproline-(Omega=180) in the cytosol. Peptidylproline Cis-Trans-Isomerase (EC 5.2.1.8), encoded by WP_002524421.1.
- 2-Hydroxymethylnaphthalene + NAD+ <-> 2-Naphthaldehyde + H+ + NADH in the cytosol. alcohol:NAD+ oxidoreductase, encoded by HMPREF9338_RS00240 or HMPREF9338_RS04665 or WP_002520084.1 or WP_002520445.1 or HMPREF9338_RS01910 or HMPREF9338_RS10010.
- 1-Hydroxymethylnaphthalene + NAD+ <-> 1-Naphthaldehyde + H+ + NADH in the cytosol. alcohol:NAD+ oxidoreductase, encoded by HMPREF9338_RS00240 or HMPREF9338_RS04665 or WP_002520084.1 or WP_002520445.1 or HMPREF9338_RS01910 or HMPREF9338_RS10010.
- NAD+ + Peptide diphthamide <-> H+ + Nicotinamide + Peptide N-(ADP-D-ribosyl)diphthamide in the cytosol. NAD+:peptide-diphthamide N-(ADP-D-ribosyl)transferase, encoded by HMPREF9338_RS05735 or WP_002516498.1.
- Primary alcohol + NAD+ <-> Aldehyde + H+ + NADH in the cytosol. primary_alcohol:NAD+ oxidoreductase, encoded by HMPREF9338_RS04665 or HMPREF9338_RS00240 or WP_002520084.1 or WP_002520445.1 or HMPREF9338_RS10010 or HMPREF9338_RS01910.
- [Acetyl-CoA carboxylase] phosphate + H2O <-> [Acetyl-CoA carboxylase] + H+ + phosphate in the cytosol. [Acetyl-CoA carboxylase] phosphate phosphohydrolase, encoded by WP_002514537.1.
- Hydrogen peroxide + methanol -> formaldehyde + 2 H2O in the cytosol. Peroxidase (Multiple Substrates) (EC 1.11.1.21, 1.11.1.6, 1.11.1.7), encoded by WP_002519857.1 or HMPREF9338_RS02285.
- Secondary alcohol + NAD+ <-> H+ + Ketone + NADH in the cytosol. Secondary_alcohol:NAD+ oxidoreductase, encoded by WP_002520445.1 or HMPREF9338_RS10010 or HMPREF9338_RS01910 or HMPREF9338_RS04665 or HMPREF9338_RS00240 or WP_002520084.1.
- tRNA-Uridine + S-Adenosyl-L-methionine <-> 5-Methylthioadenosine + 5 H+ + tRNA 3-(3-amino-3-carboxypropyl)-uridine in the cytosol. S-Adenosyl-L-methionine:tRNA-uridine 3-(3-amino-3-carboxypropyl)transferase, encoded by HMPREF9338_RS08380.